AGORA2 Escherichia coli EPECa14: O-glycan degradation
Organism: Escherichia coli EPECa14
5 reactions and 3 genes.

- CMP-N-acetyl-beta-neuraminate(2-) + ganglioside GM1 <=> CMP + GD1b + H+ in the cytosol. GD1b synthase, encoded by WP_000347235.1 or ECEPECA14_RS00400.
- N-Acetyl-D-galactosaminyl-1,4-beta-N-acetylneuraminyl-2,3-alpha-D- galactosyl-1,4-beta-D-glucosylceramide + CMP-N-acetyl-beta-neuraminate(2-) <=> CMP + GD2 + H+ in the cytosol. GD2 synthase, encoded by WP_000347235.1 or ECEPECA14_RS00400.
- CMP-N-acetyl-beta-neuraminate(2-) + GT1a <=> CMP + GQ1 + H+ in the cytosol. GQ1 synthase, encoded by WP_000347235.1 or ECEPECA14_RS00400.
- CMP-N-acetyl-beta-neuraminate(2-) + N-acetylneuraminosyl-D-galactosyl-N-acetyl-D-galactosaminyl-(N-acetylneuraminosyl)-D-galactosyl-D-glucosylceramide dianion <=> CMP + GT1b + H+ in the cytosol. GT1b synthase, encoded by WP_000347235.1 or ECEPECA14_RS00400.
- GT1b + H2O => N-acetylneuraminate + GD1b in the cytosol. Sialidase, Cytosol (Neu2), encoded by WP_000871517.1. MetaNetX MNXR85310.

Genes: WP_000347235.1, ECEPECA14_RS00400, WP_000871517.1